626937.26 (emmamglass/ProbioticsAndWomensHealth): Alanine, aspartate and glutamate metabolism
Organism: Christensenella minuta
17 reactions and 23 genes.
The model file names no subsystems; reactions are grouped by the subsystem or pathway that their identifiers have in BiGG, VMH, KEGG or MetaCyc, so a group may be only a fragment of its pathway.
Identifiers like cmiu:B1H56_06680 are KEGG genes, often of other species, which seem to stand in for this genome's matching genes.

- H2O + NAD + L-Alanine ⇌ NADH + NH3 + Pyruvate + H+ in the cytosol. L-Alanine:NAD+ oxidoreductase (deaminating) (EC 1.4.1.1), no gene assigned.
- H2O + L-Glutamine → NH3 + L-Glutamate in the cytosol. GLUN (EC 3.5.1.2, 3.5.1.38, 6.3.5.4), encoded by cmiu:B1H56_06680 or cmiu:B1H56_04965 or ctc:CTC_01706 or haxi:HAALTHF_04080n.
- NADP + 2 L-Glutamate ⇌ NADPH + 2-Oxoglutarate + L-Glutamine + H+ in the cytosol. GOGAT (EC 1.4.1.13), encoded by str:Sterm_0793 or bbay:A4V04_07485 or ipo:Ilyop_1750 or cmiu:B1H56_07865.
- H2O + NADP + L-Glutamate ⇌ NADPH + NH3 + 2-Oxoglutarate + H+ in the cytosol. Glutamate Dehydrogenase 2 (EC 1.4.1.3, 1.4.1.4), encoded by str:Sterm_0793 or cmiu:B1H56_05040 or bbay:A4V04_07485 or ipo:Ilyop_1750 or cmiu:B1H56_07865.
- GABA + 2-Oxoglutarate ⇌ L-Glutamate + 4-Oxobutanoate in the cytosol. Gaba Transaminase (EC 2.6.1.19), encoded by cmiu:B1H56_07790.
- ATP + NH3 + L-Glutamate → ADP + Phosphate + L-Glutamine + H+ in the cytosol. Glutamate-Ammonia Ligase (EC 6.3.1.2), encoded by cmiu:B1H56_14050 or cmiu:B1H56_02015.
- L-Glutamine + D-fructose-6-phosphate ⇌ L-Glutamate + D-Glucosamine phosphate in the cytosol. Glucosamine--Fructose-6-Phosphate Aminotransferase (Isomerizing) (EC 2.6.1.16), encoded by cmiu:B1H56_10025.
- L-Glutamate + H+ → CO2 + GABA in the cytosol. GLUDC (EC 4.1.1.15), encoded by cmiu:B1H56_07525.
- 2-Oxoglutarate + L-Aspartate ⇌ L-Glutamate + Oxaloacetate in the cytosol. 2-oxoglutarate-glutamate aminotransferase (EC 2.6.1.1), encoded by cmiu:B1H56_14150.
- H2O + NADP + 4-Oxobutanoate ⇌ NADPH + Succinate + 2 H+ in the cytosol. Succinate-Semialdehyde Dehydrogenase (Nad(P)+) (EC 1.2.1.16, 1.2.1.79), encoded by pnp:IJ22_14300.
- H2O + NAD + 4-Oxobutanoate ⇌ NADH + Succinate + 2 H+ in the cytosol. Succinate-semialdehyde dehydrogenase (EC 1.2.1.16, 1.2.1.24), encoded by pnp:IJ22_14300.
- L-Aspartate + Citrulline + ATP → L-Argininosuccinate + PPi + AMP + 2 H+ in the cytosol. ARGSS (EC 6.3.4.5), encoded by cmiu:B1H56_01620.
- L-Argininosuccinate ⇌ L-Arginine + Fumarate in the cytosol. 2-(Nomega-L-arginino)succinate arginine-lyase (fumarate-forming) (EC 4.3.2.1), encoded by cbol:CGC65_22565 or cmiu:B1H56_01550.
- L-Aspartate ⇌ Fumarate + NH3 in the cytosol. L-Aspartate ammonia-lyase (EC 3.5.1.38, 4.3.1.1), encoded by slr:L21SP2_1966 or nev:NTE_00759.
- L-Asparagine + H2O → NH3 + L-Aspartate in the cytosol. ASNN (EC 3.5.1.1, 3.5.1.38), encoded by lec:LGMK_02530.
- L-Aspartate ⇌ D-Aspartate in the cytosol. Aspartate Racemase (EC 5.1.1.13), encoded by cmiu:B1H56_12225.
- ATP + NH3 + L-Aspartate → PPi + AMP + 2 H+ + L-Asparagine in the cytosol. L-Aspartate:ammonia ligase (AMP-forming) (EC 6.3.1.1, 6.3.5.4), no gene assigned.

Genes: cmiu:B1H56_06680, cmiu:B1H56_04965, ctc:CTC_01706, haxi:HAALTHF_04080n, str:Sterm_0793, bbay:A4V04_07485, ipo:Ilyop_1750, cmiu:B1H56_07865, cmiu:B1H56_05040, cmiu:B1H56_01620, slr:L21SP2_1966, nev:NTE_00759, cmiu:B1H56_07790, cmiu:B1H56_14050, cmiu:B1H56_02015, lec:LGMK_02530, cmiu:B1H56_07525, cbol:CGC65_22565, cmiu:B1H56_01550, cmiu:B1H56_10025, cmiu:B1H56_12225, pnp:IJ22_14300, cmiu:B1H56_14150